Tropheryma whipplei str. Twist SEED model (ModelSEED/ProjectNotebooks): Fatty Acid Biosynthesis FASII
Organism: Tropheryma whipplei str. Twist
24 reactions and 7 genes.

1. Hexanoyl-[acyl-carrier protein]:oxoacyl- and enoyl-reducing and, EC 1.3.1.10
   NADPH + H+ + (2E)-Hexenoyl-[acp] => NADP + Hexanoyl-ACP  (cytosol)
   Genes: peg.321

2. hexanoyl-[acyl-carrier protein]:malonyl-[acyl-carrier-protein], EC 2.3.1.41
   H+ + Hexanoyl-ACP + Malonyl-acyl-carrierprotein- => CO2 + 3-oxooctanoyl-acp + ACP  (cytosol)
   Genes: peg.251

3. (3R)-3-Hydroxyoctanoyl-[acyl-carrier-protein]:NADP+ oxidoreductase, EC 1.1.1.100
   NADP + (R)-3-Hydroxyoctanoyl-[acyl-carrier protein] <=> NADPH + H+ + 3-oxooctanoyl-acp  (cytosol)
   Genes: peg.313

4. malonyl-ACP:[acyl-carrier-protein] transferase, EC 2.3.1.0
   Malonyl-CoA + ACP <=> CoA + Malonyl-acyl-carrierprotein-  (cytosol)
   Genes: peg.254

5. Acyl-[acyl-carrier-protein]:malonyl-[acyl-carrier-protein], EC 2.3.1.41
   H+ + Malonyl-acyl-carrierprotein- + Acetyl-ACP => CO2 + Acetoacetyl-ACP + ACP  (cytosol)
   Genes: peg.251

6. (3R)-3-Hydroxybutanoyl-[acyl-carrier protein]:NADP+ oxidoreductase, EC 1.1.1.100
   NADP + (R)-3-Hydroxybutanoyl-[acyl-carrier protein] <=> NADPH + H+ + Acetoacetyl-ACP  (cytosol)
   Genes: peg.313

7. Tetradecanoyl-[acyl-carrier protein]:malonyl-[acyl-carrier-protein], EC 2.3.1.41
   H+ + Myristoyl-ACP + Malonyl-acyl-carrierprotein- => CO2 + 3-oxohexadecanoyl-acp + ACP  (cytosol)
   Genes: peg.251

8. (3R)-3-Hydroxypalmitoyl-[acyl-carrier-protein]:NADP+ oxidoreductase, EC 1.1.1.100
   NADP + R-3-hydroxypalmitoyl-acyl-carrierprotein- <=> NADPH + H+ + 3-oxohexadecanoyl-acp  (cytosol)
   Genes: peg.313

9. dodecanoyl-[acyl-carrier-protein]:malonyl-[acyl-carrier-protein], EC 2.3.1.41
   H+ + Dodecanoyl-ACP + Malonyl-acyl-carrierprotein- => CO2 + 3-oxotetradecanoyl-acp + ACP  (cytosol)
   Genes: peg.251

10. (3R)-3-Hydroxytetradecanoyl-[acyl-carrier-protein]:NADP+, EC 1.1.1.100
   NADP + HMA <=> NADPH + H+ + 3-oxotetradecanoyl-acp  (cytosol)
   Genes: peg.313

11. Decanoyl-[acyl-carrier protein]:malonyl-[acyl-carrier-protein], EC 2.3.1.41
   H+ + Decanoyl-ACP + Malonyl-acyl-carrierprotein- => CO2 + 3-oxododecanoyl-acp + ACP  (cytosol)
   Genes: peg.251

12. (3R)-3-Hydroxydodecanoyl-[acyl-carrier-protein]:NADP+ oxidoreductase, EC 1.1.1.100
   NADP + D-3-Hydroxydodecanoyl-[acp] <=> NADPH + H+ + 3-oxododecanoyl-acp  (cytosol)
   Genes: peg.313

13. butyryl-[acyl-carrier protein]:malonyl-[acyl-carrier-protein], EC 2.3.1.41
   H+ + Butyryl-ACP + Malonyl-acyl-carrierprotein- => CO2 + 3-Oxohexanoyl-[acp] + ACP  (cytosol)
   Genes: peg.251

14. (3R)-3-Hydroxyhexanoyl-[acyl-carrier-protein]:NADP+ oxidoreductase, EC 1.1.1.100
   NADP + D-3-Hydroxyhexanoyl-[acp] <=> NADPH + H+ + 3-Oxohexanoyl-[acp]  (cytosol)
   Genes: peg.313

15. Octanoyl-[acyl-carrier protein]:malonyl-[acyl-carrier-protein], EC 2.3.1.41
   H+ + Octanoyl-ACP + Malonyl-acyl-carrierprotein- => CO2 + 3-oxodecanoyl-acp + ACP  (cytosol)
   Genes: peg.251

16. (3R)-3-Hydroxydecanoyl-[acyl-carrier-protein]:NADP+ oxidoreductase, EC 1.1.1.100
   NADP + (R)-3-Hydroxydecanoyl-[acyl-carrier protein] <=> NADPH + H+ + 3-oxodecanoyl-acp  (cytosol)
   Genes: peg.313

17. Tetradecanoyl-[acyl-carrier protein]:malonyl-CoA, EC 1.3.1.10
   NADPH + H+ + (2E)-Tetradecenoyl-[acp] => NADP + Myristoyl-ACP  (cytosol)
   Genes: peg.321

18. Hexadecanoyl-[acyl-carrier protein:malonyl-CoA, EC 1.3.1.10
   NADPH + H+ + (2E)-Hexadecenoyl-[acp] => NADP + hexadecanoyl-acp  (cytosol)
   Genes: peg.321

19. Dodecanoyl-[acyl-carrier protein]: malonyl-CoA, EC 1.3.1.10
   NADPH + H+ + (2E)-Dodecenoyl-[acp] => NADP + Dodecanoyl-ACP  (cytosol)
   Genes: peg.321

20. Octanoyl-[acyl-carrier protein]:malonyl-CoA, EC 1.3.1.10
   NADPH + H+ + (2E)-Octenoyl-[acp] => NADP + Octanoyl-ACP  (cytosol)
   Genes: peg.321

21. Decanoyl-[acyl-carrier protein]:malonyl-CoA, EC 1.3.1.10
   NADPH + H+ + (2E)-Decenoyl-[acp] => NADP + Decanoyl-ACP  (cytosol)
   Genes: peg.321

22. Butyryl-[acyl-carrier protein]:malonyl-CoA, EC 1.3.1.10
   NADPH + H+ + But-2-enoyl-[acyl-carrier protein] => NADP + Butyryl-ACP  (cytosol)
   Genes: peg.321

23. Acetyl-CoA:carbon-dioxide ligase (ADP-forming), EC 6.4.1.2
   Acetyl-CoA + Carboxybiotin-carboxyl-carrier protein <=> Malonyl-CoA + Holo-[carboxylase]  (cytosol)
   Genes: peg.23

24. biotin-carboxyl-carrier-protein:carbon-dioxide ligase (ADP-forming), EC 6.3.4.14
   ATP + H2CO3 + Holo-[carboxylase] <=> ADP + Phosphate + H+ + Carboxybiotin-carboxyl-carrier protein  (cytosol)
   Genes: peg.20 and peg.24

Genes: peg.321, peg.23, peg.251, peg.313, peg.20, peg.24, peg.254